Methane metabolism in Carnobacterium sp. N15.MGS-251
Subsystem of 1637505.0 (lanl/friendlyNets), a genome-scale metabolic model of Carnobacterium sp. N15.MGS-251. It holds 7 reactions and 7 genes.
The model file names no subsystems; reactions are grouped by the subsystem or pathway that their identifiers have in BiGG, VMH, KEGG or MetaCyc, so a group may be only a fragment of its pathway.

reaction | equation | compartment | EC | gene rule | PMID
rxn00430_c0: methanol:NAD+ oxidoreductase | Methanol + NAD -> NADH + Formaldehyde + H+ | cytosol | 1.1.1.244 | - | -
rxn04791_c0: S-(hydroxymethyl)glutathione synthase | Formaldehyde + GSH <-> S-(Hydroxymethyl)glutathione | cytosol | 4.4.1.22 | - | -
rxn04792_c0: S-(hydroxymethyl)glutathione dehydrogenase | NAD + S-(Hydroxymethyl)glutathione <-> NADH + S-Formylglutathione + H+ | cytosol | 1.-.-.-, 1.1.1.284 | WP_058919412.1 | -
rxn00377_c0: S-Formylglutathione hydrolase | H2O + S-Formylglutathione <-> GSH + Formate + H+ | cytosol | 3.1.2.12 | WP_058919411.1 | -
rxn00545_c0: ATP:D-fructose-6-phosphate 1-phosphotransferase | D-fructose-6-phosphate + ATP -> D-fructose-1,6-bisphosphate + ADP + H+ | cytosol | 2.7.1.11 | WP_058918362.1 or WP_058919859.1 | -
rxn00549_c0: D-Fructose-1,6-bisphosphate 1-phosphohydrolase | H2O + D-fructose-1,6-bisphosphate -> Phosphate + D-fructose-6-phosphate | cytosol | 3.1.3.11 | WP_058919949.1 | -
rxn00786_c0: D-fructose-1,6-bisphosphate D-glyceraldehyde-3-phosphate-lyase (glycerone-phosphate-forming) | D-fructose-1,6-bisphosphate <-> Glycerone-phosphate + Glyceraldehyde3-phosphate | cytosol | 4.1.2.13 | WP_058920009.1 or WP_058919784.1 | -